One subsystem of Gut microbiome atlas model msp_0909, a genome-scale metabolic model of [Clostridium] sp. CAG:768 (metagenomic species pangenome msp_0909): 5 reactions.
The model file names no subsystems; reactions are grouped by the subsystem or pathway that their identifiers have in BiGG, VMH, KEGG or MetaCyc, so a group may be only a fragment of its pathway.

1. 2-Hydroxybutyrate:NAD+ oxidoreductase, EC 1.1.1.27
   NADH + H+ + 2-Oxobutyrate -> NAD + 2-Hydroxybutyrate  (cytosol)

2. Glycerone-phosphate phospho-lyase, EC 4.2.3.3
   Glycerone-phosphate -> Phosphate + H+ + 2-Oxopropanal  (cytosol)

3. aldose reductase (methylglyoxal), EC 1.1.1.-
   NADPH + H+ + 2-Oxopropanal -> NADP + Acetol  (cytosol)

4. Acetoacetyl-CoA:acetate CoA-transferase, EC 2.8.3.8
   Acetate + Acetoacetyl-CoA <-> Acetyl-CoA + Acetoacetate  (cytosol)

5. Propane-1,3-diol:NAD+ 1-oxidoreductase, EC 1.1.1.202
   NADH + H+ + Propanal -> NAD + Optal  (cytosol)

Subsystem: Propanoate metabolism